acyl-[acyl-carrier protein] thioesterase pathway in an organism or community that the file does not name
Subsystem of Rectum.out.p_ctg.gfa.seq.fa.len.linear.fa.bin.721 (ParkinsonLab/ChickenGIT_modeling), a genome-scale metabolic model of an organism or community that the file does not name. It holds 6 reactions and 1 gene.

reaction | equation | compartment | EC | gene rule | PMID
Dodecanoyl-[acyl-carrier-protein] hydrolase | H2O + Dodecanoyl-ACP -> H+ + ACP + ddca | cytosol | 3.1.2.21 | sequence_3_381630_379462 | -
fatty-acyl-ACP hydrolase | H2O + Decanoyl-ACP -> H+ + ACP + Decanoate | cytosol | 3.1.2.14 | - | -
fatty-acyl-ACP hydrolase | H2O + Myristoyl-ACP -> H+ + ACP + Myristic acid | cytosol | 3.1.2.14 | - | -
fatty-acyl-ACP hydrolase | H2O + Octanoyl-ACP -> H+ + ACP + octanoate | cytosol | 3.1.2.14 | - | -
fatty-acyl-ACP hydrolase | H2O + Octadecanoyl-ACP -> H+ + ACP + ocdca | cytosol | 3.1.2.14 | - | -
RXN-9548 | H2O + Stearoyl-[acyl-carrier protein] -> H+ + ACP + ocdca | cytosol | 3.1.2.14 | - | -